Organism: Saccharomyces cerevisiae S288C
Source: YMDB

Proteins
Probable 1-acyl-sn-glycerol-3-phosphate acyltransferase (SLC1, YDL052C, P33333); Glycerol-3-phosphate O-acyltransferase 1 (GPT1, YBL011W, P32784); Glycerol-3-phosphate O-acyltransferase 2 (GPT2, YKR067W, P36148); Lysophospholipid acyltransferase (ALE1, YOR175C, Q08548); CDP-diacylglycerol--glycerol-3-phosphate 3-phosphatidyltransferase (PGS1, YCL004W, P25578); Phosphatidate cytidylyltransferase (CDS1, YBR029C, P38221); Cardiolipin synthase (CRD1, YDL142C, Q07560); Lipase 5 (TGL5, YOR081C, Q12043); Lipase 4 (TGL4, YKR089C, P36165); Phosphatidylglycerophosphatase GEP4, mitochondrial (GEP4, YHR100C, P38812); Taz1p (N1NWI7); Cld1p (N1P9W4); Mitochondrial distribution and morphology protein 35 (MDM35, YKL053C-A, O60200); Mitochondrial distribution and morphology protein 10 (MDM10, YAL010C, P18409); Maintenance of mitochondrial morphology protein 1 (MMM1, YLL006W, P41800); Mitochondrial distribution and morphology protein 34 (MDM34, YGL219C, P53083); Phosphatidate cytidylyltransferase, mitochondrial (TAM41, YGR046W, P53230); Protein UPS1, mitochondrial (UPS1, YLR193C, Q05776); Lysophosphatidic acid:oleoyl-CoA acyltransferase 1 (LOA1, YPR139C, Q06508); Mitochondrial distribution and morphology protein 12 (MDM12, YOL009C, Q92328)

Metabolites
Coenzyme A; Glycerol 3-phosphate; Pyrophosphate; LPA(16:0/0:0); Cytidine triphosphate; Palmityl-CoA; Dihydroxyacetone phosphate; Cytidine monophosphate; NADPH; NADP; hexadec-2-enoyl-CoA; palmitoyl-CoA; hydron; water; phosphate; PA(16:0/16:1(9Z)); CL(10:0/18:0/20:1(13Z)/20:1(11Z)); 1-MLCL(0:0/16:0/16:0/16:0); 2-MLCL(16:0/16:0/16:0/0:0); CDP-DG(10:0/18:0); CDP-DG(20:1(13Z)/20:1(11Z)); PA(10:0/18:0); PGP(16:0/16:0); PG(16:0/16:0); Glycerone phosphate

Reactions of these enzymes among the pathway's metabolites
1. PA(10:0/18:0) + Hydrogen Ion + Cytidine triphosphate => Pyrophosphate + CDP-DG(10:0/18:0); enzyme: Phosphatidate cytidylyltransferase (CDS1), Phosphatidate cytidylyltransferase, mitochondrial (TAM41)
2. CDP-DG(10:0/18:0) + Glycerol 3-phosphate => PGP(16:0/16:0) + Hydrogen Ion + Cytidine monophosphate; enzyme: CDP-diacylglycerol--glycerol-3-phosphate 3-phosphatidyltransferase (PGS1)
3. PGP(16:0/16:0) + water => phosphate + PG(16:0/16:0); enzyme: Phosphatidylglycerophosphatase GEP4, mitochondrial (GEP4)
4. PG(16:0/16:0) + CDP-DG(20:1(13Z)/20:1(11Z)) => Cytidine monophosphate + Hydrogen Ion + CL(10:0/18:0/20:1(13Z)/20:1(11Z)); enzyme: Cardiolipin synthase (CRD1)
5. CL(10:0/18:0/20:1(13Z)/20:1(11Z)) => 1-MLCL(0:0/16:0/16:0/16:0); enzyme: Cld1p (N1P9W4)
6. 2-MLCL(16:0/16:0/16:0/0:0) => CL(10:0/18:0/20:1(13Z)/20:1(11Z)); enzyme: Taz1p (N1NWI7)

Pathway: Cardiolipin Biosynthesis CL(10:0/18:0/20:1(13Z)/20:1(11Z)) (PW005675)